Pathway: Taurine and hypotaurine metabolism - Vreelandella venusta Y2
KEGG pathway hhh00430
Organism: Vreelandella venusta Y2 (Prokaryotes > Bacteria > other Gammaproteobacteria > Vreelandella)
Derived from the reference map by orthology, which does not show that the pathway is active here.
Only part of this genome's gene assignments is listed here.
Class: Metabolism > Metabolism of other amino acids

## Phosphate acetyltransferase-acetate kinase pathway, acetyl-CoA => acetate (module M00579, complete in this genome)
(1) Acetyl-CoA <=> Acetyl phosphate. Acetyl-CoA + Orthophosphate <=> CoA + Acetyl phosphate (R00230, EC 2.3.1.8). Catalysed by phosphate acetyltransferase: CLM76_10800.
(2) Acetyl phosphate <=> Acetate. ATP + Acetate <=> ADP + Acetyl phosphate (R00315, EC 2.7.2.1). Catalysed by acetate kinase: CLM76_10805.

## Further reactions
* Sulfoacetaldehyde => 2-Hydroxyethanesulfonate. Sulfoacetaldehyde + NADPH + H+ <=> 2-Hydroxyethanesulfonate + NADP+ (R02600, EC 1.1.1.313). Catalysed by sulfoacetaldehyde reductase: CLM76_08275.
* L-Glutamate => 2-Oxoglutarate. L-Glutamate + NAD+ + H2O <=> 2-Oxoglutarate + Ammonia + NADH + H+ (R00243, EC 1.4.1.2). Catalysed by glutamate dehydrogenase: CLM76_11875.
* Taurine => 5-L-Glutamyl-taurine. (5-L-Glutamyl)-peptide + Taurine <=> Peptide + 5-L-Glutamyl-taurine (R01687, EC 2.3.2.2). Catalysed by gamma-glutamyltranspeptidase / glutathione hydrolase: CLM76_10490, ggt (CLM76_14465).
* Taurine + Pyruvate <=> Sulfoacetaldehyde + L-Alanine (R05652, EC 2.6.1.77). Catalysed by taurine-pyruvate aminotransferase: CLM76_04195.
* L-Alanine <=> Pyruvate. L-Alanine + NAD+ + H2O <=> Pyruvate + Ammonia + NADH + H+ (R00396, EC 1.4.1.1). Catalysed by alanine dehydrogenase: ald (CLM76_08445).

## Modules complete in this genome
* Phosphate acetyltransferase-acetate kinase pathway, acetyl-CoA => acetate (M00579)
